One subsystem of AGORA2 Staphylococcus aureus ST228 10388, a genome-scale metabolic model of Staphylococcus aureus ST228 10388, version 2.01: 5 reactions and 5 genes.

1. acetolactate decarboxylase, EC 4.1.1.5
   (S)-2-Acetolactate + H+ => (R)-Acetoin + CO2  (cytosol)
   Genes: Staphylococcus_aureus_ST228_10388__.RAST.CDS.2453 or Staphylococcus_aureus_ST228_10388__.RAST.CDS.2048

2. acetoin dehydrogenase complex, EC 2.3.1.190
   (R)-Acetoin + CoA + NAD+ <=> Acetaldehyde + Acetyl-CoA + H+ + NADH  (cytosol)

3. R R butanediol dehydrogenase, EC 1.1.1.4
   R R 2 3 Butanediol + NAD+ <=> (R)-Acetoin + H+ + NADH  (cytosol)
   Genes: Staphylococcus_aureus_ST228_10388__.RAST.CDS.96

4. acyl-CoA dehydrogenase (butanoyl-CoA), EC 1.3.8.1
   crotonoyl-CoA(4-) + H+ + NADH <=> Butanoyl-CoA + NAD+  (cytosol)
   Genes: Staphylococcus_aureus_ST228_10388__.RAST.CDS.2129 or Staphylococcus_aureus_ST228_10388__.RAST.CDS.144

5. acyl-CoA dehydrogenase (hexanoyl-CoA), EC 1.3.8.1
   H+ + trans-Hex-2-enoyl-CoA + NADH <=> Hexanoyl-CoA (n-C6:0CoA) + NAD+  (cytosol)
   Genes: Staphylococcus_aureus_ST228_10388__.RAST.CDS.2129 or Staphylococcus_aureus_ST228_10388__.RAST.CDS.144

Subsystem: Butanoate metabolism